Pyruvate metabolism II: acetyl-CoA, acetogenesis from pyruvate in Xylella fastidiosa 9a5c
Subsystem of Xylella fastidiosa 9a5c SEED model (ModelSEED/ProjectNotebooks), a genome-scale metabolic model of Xylella fastidiosa 9a5c. It holds 3 reactions and 4 genes.

reaction | equation | compartment | EC | gene rule | PMID
acetyl-CoA:enzyme N6-(dihydrolipoyl)lysine S-acetyltransferase | Acetyl-CoA + Dihydrolipoamide ⇌ CoA + S-Acetyldihydrolipoamide | cytosol | 2.3.1.12 | peg.866 | -
2-(alpha-Hydroxyethyl)thiamine diphosphate:lipoamide | Lipoamide + 2-Hydroxyethyl-ThPP ⇌ TPP + S-Acetyldihydrolipoamide | cytosol | 1.2.4.1 | peg.666 | -
pyruvate:thiamin diphosphate acetaldehydetransferase | Pyruvate + TPP + H+ → CO2 + 2-Hydroxyethyl-ThPP | cytosol | 1.2.4.1 | (peg.1813 and peg.1814) or peg.666 | -

Genes: peg.1813, peg.1814, peg.666, peg.866